A KEGG organism pathway
Organism: Sutcliffiella horikoshii (Prokaryotes > Bacteria > Bacilli > Sutcliffiella) (part 2 of 3)
Genes are placed on KEGG's reference pathway by orthology. The organism may not use every step.

## Reaction sequence 17 (genes listed for only part of it)
3. Phosphoribosyl-AMP <=> 5-(5-Phospho-D-ribosylaminoformimino)-1-(5-phosphoribosyl)-imidazole-4-carboxamide. Phosphoribosyl-AMP + H2O <=> 5-(5-Phospho-D-ribosylaminoformimino)-1-(5-phosphoribosyl)-imidazole-4-carboxamide (R04037, EC 3.5.4.19). Catalysed by phosphoribosyl-AMP cyclohydrolase / phosphoribosyl-ATP pyrophosphohydrolase: B4U37_18945.
4. 5-(5-Phospho-D-ribosylaminoformimino)-1-(5-phosphoribosyl)-imidazole-4-carboxamide <=> N-(5'-Phospho-D-1'-ribulosylformimino)-5-amino-1-(5''-phospho-D-ribosyl)-4-imidazolecarboxamide (R04640, EC 5.3.1.16). Catalysed by phosphoribosylformimino-5-aminoimidazole carboxamide ribotide isomerase: B4U37_18955.
5. N-(5'-Phospho-D-1'-ribulosylformimino)-5-amino-1-(5''-phospho-D-ribosyl)-4-imidazolecarboxamide <=> D-erythro-1-(Imidazol-4-yl)glycerol 3-phosphate. N-(5'-Phospho-D-1'-ribulosylformimino)-5-amino-1-(5''-phospho-D-ribosyl)-4-imidazolecarboxamide + L-Glutamine <=> D-erythro-1-(Imidazol-4-yl)glycerol 3-phosphate + 1-(5'-Phosphoribosyl)-5-amino-4-imidazolecarboxamide + L-Glutamate (R04558, EC 4.3.2.10). Catalysed by imidazole glycerol-phosphate synthase subunit HisF: B4U37_18950; imidazole glycerol-phosphate synthase subunit HisH: B4U37_18960.
6. D-erythro-1-(Imidazol-4-yl)glycerol 3-phosphate <=> 3-(Imidazol-4-yl)-2-oxopropyl phosphate. D-erythro-1-(Imidazol-4-yl)glycerol 3-phosphate <=> 3-(Imidazol-4-yl)-2-oxopropyl phosphate + H2O (R03457, EC 4.2.1.19). Catalysed by imidazoleglycerol-phosphate dehydratase: B4U37_18965.
7. 3-(Imidazol-4-yl)-2-oxopropyl phosphate <=> L-Histidinol phosphate. L-Histidinol phosphate + 2-Oxoglutarate <=> 3-(Imidazol-4-yl)-2-oxopropyl phosphate + L-Glutamate (R03243, EC 2.6.1.9). Catalysed by histidinol-phosphate aminotransferase: B4U37_11695, B4U37_12760.
8. L-Histidinol phosphate <=> L-Histidinol. L-Histidinol phosphate + H2O <=> L-Histidinol + Orthophosphate (R03013, EC 3.1.3.15). Catalysed by histidinol-phosphatase (PHP family): B4U37_13025, B4U37_16925.
9. L-Histidinol <=> L-Histidinal. Reaction R03012. No gene is listed for this step.
10. L-Histidinal <=> L-Histidine. Reaction R01163. No gene is listed for this step.

## Reaction sequence 18 (genes listed for only part of it)
1. L-Aspartate <=> 4-Phospho-L-aspartate. Reaction R00480 (B4U37_10230, B4U37_16305), as in step 1 of reaction sequence 8.
2. 4-Phospho-L-aspartate <=> L-Aspartate 4-semialdehyde. Reaction R02291 (B4U37_10225), as in step 2 of reaction sequence 8.
3. L-Aspartate 4-semialdehyde <=> (2S,4S)-4-Hydroxy-2,3,4,5-tetrahydrodipicolinate. L-Aspartate 4-semialdehyde + Pyruvate <=> (2S,4S)-4-Hydroxy-2,3,4,5-tetrahydrodipicolinate + H2O (R10147, EC 4.3.3.7). Catalysed by 4-hydroxy-tetrahydrodipicolinate synthase: B4U37_10235.
4. (2S,4S)-4-Hydroxy-2,3,4,5-tetrahydrodipicolinate <=> 2,3,4,5-Tetrahydrodipicolinate. 2,3,4,5-Tetrahydrodipicolinate + NAD+ + H2O <=> (2S,4S)-4-Hydroxy-2,3,4,5-tetrahydrodipicolinate + NADH + H+ (R04198, EC 1.17.1.8). Catalysed by 4-hydroxy-tetrahydrodipicolinate reductase: B4U37_12680. Alternatively: 2,3,4,5-Tetrahydrodipicolinate + NADP+ + H2O <=> (2S,4S)-4-Hydroxy-2,3,4,5-tetrahydrodipicolinate + NADPH + H+ (R04199, EC 1.17.1.8). Catalysed by 4-hydroxy-tetrahydrodipicolinate reductase: B4U37_12680.
5. 2,3,4,5-Tetrahydrodipicolinate <=> LL-2,6-Diaminoheptanedioate. Reaction R07613. No gene is listed for this step.
6. LL-2,6-Diaminoheptanedioate <=> meso-2,6-Diaminoheptanedioate (R02735, EC 5.1.1.7). Catalysed by diaminopimelate epimerase: B4U37_18300.
7. meso-2,6-Diaminoheptanedioate <=> L-Lysine. meso-2,6-Diaminoheptanedioate <=> L-Lysine + CO2 (R00451, EC 4.1.1.20). Catalysed by diaminopimelate decarboxylase: B4U37_13185.

## Reaction sequence 19
1. Chorismate <=> Anthranilate. Chorismate + Ammonia <=> Anthranilate + Pyruvate + H2O (R00985, EC 4.1.3.27). Catalysed by anthranilate synthase component I: B4U37_12790. Alternatively: Chorismate + L-Glutamine <=> Anthranilate + Pyruvate + L-Glutamate (R00986, EC 4.1.3.27). Catalysed by anthranilate synthase component I: B4U37_12790.
2. Anthranilate <=> N-(5-Phospho-D-ribosyl)anthranilate. N-(5-Phospho-D-ribosyl)anthranilate + Diphosphate <=> Anthranilate + 5-Phospho-alpha-D-ribose 1-diphosphate (R01073, EC 2.4.2.18). Catalysed by anthranilate phosphoribosyltransferase: B4U37_12785.
3. N-(5-Phospho-D-ribosyl)anthranilate <=> 1-(2-Carboxyphenylamino)-1-deoxy-D-ribulose 5-phosphate (R03509, EC 5.3.1.24). Catalysed by phosphoribosylanthranilate isomerase: B4U37_12775.
4. 1-(2-Carboxyphenylamino)-1-deoxy-D-ribulose 5-phosphate <=> Indoleglycerol phosphate. 1-(2-Carboxyphenylamino)-1-deoxy-D-ribulose 5-phosphate <=> Indoleglycerol phosphate + CO2 + H2O (R03508, EC 4.1.1.48). Catalysed by indole-3-glycerol phosphate synthase: B4U37_12780.
5. Indoleglycerol phosphate <=> L-Tryptophan. L-Serine + Indoleglycerol phosphate <=> L-Tryptophan + D-Glyceraldehyde 3-phosphate + H2O (R02722, EC 4.2.1.20). Catalysed by tryptophan synthase alpha chain: B4U37_12765; tryptophan synthase beta chain: B4U37_12770.

## Reaction sequence 20 (genes listed for only part of it)
1. Ammonia <=> L-Glutamine. ATP + L-Glutamate + Ammonia <=> ADP + Orthophosphate + L-Glutamine (R00253, EC 6.3.1.2). Catalysed by glutamine synthetase: B4U37_10440.
2. L-Glutamine <=> Carbamoyl phosphate. 2 ATP + L-Glutamine + HCO3- + H2O <=> 2 ADP + Orthophosphate + L-Glutamate + Carbamoyl phosphate (R00575, EC 6.3.5.5). Catalysed by carbamoyl-phosphate synthase large subunit: B4U37_09615, B4U37_11320; carbamoyl-phosphate synthase small subunit: B4U37_09610, B4U37_11325.
3. Carbamoyl phosphate <=> L-Citrulline. Carbamoyl phosphate + L-Ornithine <=> Orthophosphate + L-Citrulline (R01398, EC 2.1.3.3). Catalysed by ornithine carbamoyltransferase: B4U37_11315.
4. L-Citrulline <=> N-(L-Arginino)succinate. ATP + L-Citrulline + L-Aspartate <=> AMP + Diphosphate + N-(L-Arginino)succinate (R01954, EC 6.3.4.5). Catalysed by argininosuccinate synthase: B4U37_11310.
5. N-(L-Arginino)succinate <=> L-Arginine. N-(L-Arginino)succinate <=> Fumarate + L-Arginine (R01086, EC 4.3.2.1). Catalysed by argininosuccinate lyase: B4U37_11305.
6. L-Arginine <=> CO2 + Ammonia. Reaction R13308. No gene is listed for this step.

## Reaction sequence 21 (genes listed for only part of it)
1. trans,trans-Farnesyl diphosphate <=> Presqualene diphosphate. 2 trans,trans-Farnesyl diphosphate <=> Diphosphate + Presqualene diphosphate (R00702, EC 2.5.1.96). Catalysed by 4,4'-diapophytoene synthase: B4U37_06815.
2. Presqualene diphosphate <=> 4,4'-Diapophytoene. Presqualene diphosphate <=> 4,4'-Diapophytoene + Diphosphate (R09793, EC 2.5.1.96). Catalysed by 4,4'-diapophytoene synthase: B4U37_06815.
3. 4,4'-Diapophytoene <=> 4,4'-Diaponeurosporene. 4,4'-Diapophytoene + 3 FAD <=> 4,4'-Diaponeurosporene + 3 FADH2 (R07653, EC 1.3.8.2). Catalysed by 4,4'-diapophytoene desaturase: B4U37_06805.
4. 4,4'-Diaponeurosporene => 4,4'-Diaponeurosporen-4-al. 4,4'-Diaponeurosporene + 2 Reduced acceptor + 2 Oxygen <=> 4,4'-Diaponeurosporen-4-al + 2 Acceptor + 3 H2O (R09727, EC 1.14.99.44). Catalysed by diapolycopene oxygenase: B4U37_06820, B4U37_10405.
5. 4,4'-Diaponeurosporen-4-al => 4,4'-Diaponeurosporenic acid. 4,4'-Diaponeurosporen-4-al + Reduced acceptor + Oxygen <=> 4,4'-Diaponeurosporenic acid + Acceptor + H2O (R09728, EC 1.2.99.-). Catalysed by diapolycopene oxygenase: B4U37_06820, B4U37_10405.
6. 4,4'-Diaponeurosporenic acid <=> Glucosyl-4,4'-diaponeurosporenoate (R07655, EC 2.4.1.-). Catalysed by 4,4'-diaponeurosporenoate glycosyltransferase: B4U37_10410.
7. Glucosyl-4,4'-diaponeurosporenoate <=> Staphyloxanthin. Reaction R07656. No gene is listed for this step.

## Reaction sequence 22
1. Chorismate <=> Prephenate (R01715, EC 5.4.99.5). Catalysed by chorismate mutase: B4U37_12795; chorismate mutase: B4U37_15925; 3-deoxy-7-phosphoheptulonate synthase / chorismate mutase: B4U37_17020.
2. Prephenate <=> Phenylpyruvate. Prephenate <=> Phenylpyruvate + H2O + CO2 (R01373, EC 4.2.1.51). Catalysed by prephenate dehydratase: B4U37_15920.
3. Phenylpyruvate <=> L-Phenylalanine. L-Phenylalanine + 2-Oxoglutarate <=> Phenylpyruvate + L-Glutamate (R00694, EC 2.6.1.1, 2.6.1.9). Catalysed by aspartate aminotransferase: B4U37_12620; histidinol-phosphate aminotransferase: B4U37_11695, B4U37_12760.

## Reaction sequence 23 (genes listed for only part of it)
1. D-Glucose 1-phosphate <=> ADP-glucose. ATP + D-Glucose 1-phosphate <=> Diphosphate + ADP-glucose (R00948, EC 2.7.7.27). Catalysed by glucose-1-phosphate adenylyltransferase: B4U37_17615, B4U37_17620.
2. ADP-glucose <=> Amylose. ADP-glucose + Amylose <=> ADP + Amylose (R02421, EC 2.4.1.21). Catalysed by starch synthase: B4U37_17610.
3. Amylose <=> Starch (R02110, EC 2.4.1.18). Catalysed by 1,4-alpha-glucan branching enzyme: B4U37_17625.
4. Starch <=> Maltodextrin. Reaction R11261. No gene is listed for this step.
5. Maltodextrin <=> 1-alpha-D-[(1->4)-alpha-D-Glucosyl](n-1)-alpha-D-glucopyranoside. Reaction R01824. No gene is listed for this step.
6. 1-alpha-D-[(1->4)-alpha-D-Glucosyl](n-1)-alpha-D-glucopyranoside <=> alpha,alpha-Trehalose. Reaction R11256. No gene is listed for this step.

## Further reactions
3-Oxo-OPC8-CoA <=> OPC6-CoA. OPC6-CoA + Acetyl-CoA <=> CoA + 3-Oxo-OPC8-CoA (R07891, EC 2.3.1.16). Catalysed by acetyl-CoA acyltransferase: B4U37_08505, B4U37_18585.
3-Oxo-OPC6-CoA <=> OPC4-CoA. OPC4-CoA + Acetyl-CoA <=> CoA + 3-Oxo-OPC6-CoA (R07895, EC 2.3.1.16). Catalysed by acetyl-CoA acyltransferase: B4U37_08505, B4U37_18585.
3-Oxo-OPC4-CoA <=> (+)-7-Isojasmonic acid CoA. (+)-7-Isojasmonic acid CoA + Acetyl-CoA <=> CoA + 3-Oxo-OPC4-CoA (R07899, EC 2.3.1.16). Catalysed by acetyl-CoA acyltransferase: B4U37_08505, B4U37_18585.
Acetyl-CoA <=> Acetoacetyl-CoA. 2 Acetyl-CoA <=> CoA + Acetoacetyl-CoA (R00238, EC 2.3.1.16, 2.3.1.9). Catalysed by acetyl-CoA C-acetyltransferase: B4U37_13430, B4U37_20575; acetyl-CoA acyltransferase: B4U37_08505, B4U37_18585.
2-Phosphoglycolate <=> Glycolate. 2-Phosphoglycolate + H2O <=> Glycolate + Orthophosphate (R01334, EC 3.1.3.18). Catalysed by phosphoglycolate phosphatase: B4U37_02690, B4U37_13745.
Glycolate + Oxygen <=> Glyoxylate + Hydrogen peroxide (R00475, EC 1.1.3.15). Catalysed by glycolate dehydrogenase FAD-linked subunit: B4U37_04430; glycolate dehydrogenase iron-sulfur subunit: B4U37_04425.
Hydrogen peroxide <=> Oxygen. 2 Hydrogen peroxide <=> Oxygen + 2 H2O (R00009, EC 1.11.1.6). Catalysed by catalase: B4U37_13310, B4U37_21005.
Glyoxylate + L-Glutamate <=> 2-Oxoglutarate + Glycine. Glycine + 2-Oxoglutarate <=> Glyoxylate + L-Glutamate (R00372, EC 2.6.1.-). Catalysed by 2-aminoadipate transaminase: B4U37_04610.
Glycine <=> L-Serine. 5,10-Methylenetetrahydrofolate + Glycine + H2O <=> Tetrahydrofolate + L-Serine (R00945, EC 2.1.2.1). Catalysed by glycine hydroxymethyltransferase: B4U37_20415.
Hydroxypyruvate <=> D-Glycerate. D-Glycerate + NAD+ <=> Hydroxypyruvate + NADH + H+ (R01388, EC 1.1.1.26). Catalysed by glyoxylate reductase: B4U37_18350.
Glycine <=> Ammonia. Glycine + Tetrahydrofolate + NAD+ <=> 5,10-Methylenetetrahydrofolate + Ammonia + CO2 + NADH + H+ (R01221, EC 1.4.1.27). Catalysed by glycine cleavage system P protein (glycine dehydrogenase) subunit 1: B4U37_14625; glycine cleavage system P protein (glycine dehydrogenase) subunit 2: B4U37_14620; dihydrolipoyl dehydrogenase: B4U37_09080, B4U37_11705, B4U37_14085; glycine cleavage system T protein (aminomethyltransferase): B4U37_14630; glycine cleavage system H protein: B4U37_18565.
2-Methoxy-6-all-trans-polyprenyl-1,4-benzoquinol <=> 5-Methoxy-2-methyl-3-(all-trans-polyprenyl)benzene-1,4-diol. S-Adenosyl-L-methionine + 2-Methoxy-6-all-trans-polyprenyl-1,4-benzoquinol <=> S-Adenosyl-L-homocysteine + 5-Methoxy-2-methyl-3-(all-trans-polyprenyl)benzene-1,4-diol (R09737, EC 2.1.1.201). Catalysed by demethylmenaquinone methyltransferase / 2-methoxy-6-polyprenyl-1,4-benzoquinol methylase: B4U37_12825.
D-Mannose 1-phosphate <=> GDP-mannose. GTP + D-Mannose 1-phosphate <=> Diphosphate + GDP-mannose (R00885, EC 2.7.7.13). Catalysed by mannose-1-phosphate guanylyltransferase: B4U37_14965.
Anthraniloyl-CoA <=> 2-Methylquinolin-4-ol. Anthraniloyl-CoA + 2 Malonyl-CoA <=> 2-Methylquinolin-4-ol + 3 CO2 + 3 CoA (R12049, EC 2.3.1.-). Catalysed by acyl carrier protein: B4U37_09800.
Indoleglycerol phosphate <=> Indole. Indoleglycerol phosphate <=> Indole + D-Glyceraldehyde 3-phosphate (R02340, EC 4.2.1.20). Catalysed by tryptophan synthase alpha chain: B4U37_12765; tryptophan synthase beta chain: B4U37_12770.
L-Methionine <=> S-Adenosyl-L-methionine. Orthophosphate + Diphosphate + S-Adenosyl-L-methionine <=> ATP + L-Methionine + H2O (R00177, EC 2.5.1.6). Catalysed by S-adenosylmethionine synthetase: B4U37_17410.
Fe-coproporphyrin III <=> Heme. Fe-coproporphyrin III + 2 Hydrogen peroxide <=> Heme + 2 CO2 + 4 H2O (R11522, EC 1.3.98.5). Catalysed by hydrogen peroxide-dependent heme synthase: B4U37_20670.
L-Arogenate <=> L-Phenylalanine. L-Arogenate <=> L-Phenylalanine + H2O + CO2 (R00691, EC 4.2.1.51). Catalysed by prephenate dehydratase: B4U37_15920.
Cadaverine => N-Hydroxycadaverine. Cadaverine + FADH2 + Oxygen <=> N-Hydroxycadaverine + FAD + H2O (R13598, EC 1.14.13.-). Catalysed by putrescine/cadaverine/1,3-diaminopropane N-hydroxylase: B4U37_14820.
L-Histidine => Hercynine. L-Histidine + 3 S-Adenosyl-L-methionine + H+ <=> Hercynine + 3 S-Adenosyl-L-homocysteine (R01169, EC 2.1.1.44). Catalysed by L-histidine Nalpha-methyltransferase: B4U37_02540.
trans,trans-Farnesyl diphosphate <=> di-trans,poly-cis-Undecaprenyl diphosphate. trans,trans-Farnesyl diphosphate + 8 Isopentenyl diphosphate <=> di-trans,poly-cis-Undecaprenyl diphosphate + 8 Diphosphate (R06447, EC 2.5.1.31). Catalysed by undecaprenyl diphosphate synthase: B4U37_10115.
trans,trans-Farnesyl diphosphate <=> all-trans-Heptaprenyl diphosphate. trans,trans-Farnesyl diphosphate + 4 Isopentenyl diphosphate <=> all-trans-Heptaprenyl diphosphate + 4 Diphosphate (R09247, EC 2.5.1.30). Catalysed by heptaprenyl diphosphate synthase component 1: B4U37_12830; heptaprenyl diphosphate synthase component 2: B4U37_12820.
Acyl-carrier protein + Malonyl-CoA <=> Malonyl-[acyl-carrier protein]. Malonyl-CoA + Acyl-carrier protein <=> CoA + Malonyl-[acyl-carrier protein] (R01626, EC 2.3.1.39). Catalysed by [acyl-carrier-protein] S-malonyltransferase: B4U37_09790.
Acetyl-CoA <=> Malonyl-CoA. ATP + Acetyl-CoA + HCO3- <=> ADP + Orthophosphate + Malonyl-CoA (R00742, EC 6.4.1.2). Catalysed by acetyl-CoA carboxylase, biotin carboxylase subunit: B4U37_09410, B4U37_14185; acetyl-CoA carboxylase carboxyl transferase subunit alpha: B4U37_16750; acetyl-CoA carboxylase carboxyl transferase subunit beta: B4U37_16755; acetyl-CoA carboxylase biotin carboxyl carrier protein: B4U37_09415, B4U37_14190.
Acetaldehyde <=> Acetate. Acetaldehyde + NAD+ + H2O <=> Acetate + NADH + H+ (R00710, EC 1.2.1.3). Catalysed by aldehyde dehydrogenase (NAD+): B4U37_04090, B4U37_11775.
Acetate <=> Acetyl-CoA. ATP + Acetate + CoA <=> AMP + Diphosphate + Acetyl-CoA (R00235, EC 6.2.1.1). Catalysed by acetyl-CoA synthetase: B4U37_16890, B4U37_16985.
Propanoyl-CoA + Acetyl-CoA <=> 2-Methylacetoacetyl-CoA. Propanoyl-CoA + Acetyl-CoA <=> CoA + 2-Methylacetoacetyl-CoA (R00927, EC 2.3.1.16). Catalysed by acetyl-CoA acyltransferase: B4U37_08505, B4U37_18585.
cis-beta-D-Glucosyl-2-hydroxycinnamate <=> cis-2-Hydroxycinnamate. cis-beta-D-Glucosyl-2-hydroxycinnamate + H2O <=> cis-2-Hydroxycinnamate + D-Glucose (R04998, EC 3.2.1.21). Catalysed by beta-glucosidase: B4U37_18745; beta-glucosidase: B4U37_18160.
Acetaldehyde <=> Acetate. Acetaldehyde + NADP+ + H2O <=> Acetate + NADPH + H+ (R00711, EC 1.2.1.-). Catalysed by aldehyde dehydrogenase: B4U37_11430.
Malonyl-CoA <=> Dodecanoyl-[acyl-carrier protein]. Malonyl-CoA + Acetyl-CoA <=> Dodecanoyl-[acyl-carrier protein] (R11671). Catalysed by 3-oxoacyl-[acyl-carrier protein] reductase: B4U37_02735, B4U37_06675, B4U37_08135, B4U37_09795, B4U37_10280, fabG (B4U37_16825); enoyl-[acyl-carrier protein] reductase I: B4U37_07220; [acyl-carrier-protein] S-malonyltransferase: B4U37_09790.
L-Phenylalanine <=> Phenylpyruvate. L-Phenylalanine + H2O + NAD+ <=> Phenylpyruvate + Ammonia + NADH + H+ (R00688, EC 1.4.1.20). Catalysed by phenylalanine dehydrogenase: B4U37_11725.
L-Aspartate <=> Oxaloacetate. L-Aspartate + 2-Oxoglutarate <=> Oxaloacetate + L-Glutamate (R00355, EC 2.6.1.1). Catalysed by aspartate aminotransferase: B4U37_12620.
Oxaloacetate <=> Phosphoenolpyruvate. ATP + Oxaloacetate <=> ADP + Phosphoenolpyruvate + CO2 (R00341, EC 4.1.1.49). Catalysed by phosphoenolpyruvate carboxykinase (ATP): B4U37_17415.
sn-Glycerol 1-phosphate <=> Heptaprenylglyceryl phosphate. sn-Glycerol 1-phosphate + all-trans-Heptaprenyl diphosphate <=> Heptaprenylglyceryl phosphate + Diphosphate (R12699, EC 2.5.1.-). Catalysed by heptaprenylglyceryl phosphate synthase: B4U37_02370.
Heptaprenylglycerol <=> Diacetylheptaprenylglycerol. Heptaprenylglycerol + 2 Acetyl-CoA <=> Diacetylheptaprenylglycerol + 2 CoA (R12701, EC 2.3.1.-). Catalysed by heptaprenylglycerol acetyltransferase: B4U37_18980.
Pyruvate <=> Phosphoenolpyruvate. ATP + Pyruvate <=> ADP + Phosphoenolpyruvate (R00200, EC 2.7.1.40). Catalysed by pyruvate kinase: B4U37_16740.
Pyruvate <=> Acetyl-CoA. Pyruvate + CoA + NAD+ <=> Acetyl-CoA + CO2 + NADH + H+ (R00209, EC 1.2.1.104). Catalysed by pyruvate dehydrogenase E1 component subunit alpha: B4U37_09065; pyruvate dehydrogenase E1 component subunit beta: B4U37_09070; dihydrolipoyl dehydrogenase: B4U37_09080, B4U37_11705, B4U37_14085; pyruvate dehydrogenase E2 component (dihydrolipoyllysine-residue acetyltransferase): B4U37_09075.
Pyruvate <=> Acetyl-CoA. 2 Reduced ferredoxin + Acetyl-CoA + CO2 + 2 H+ <=> 2 Oxidized ferredoxin + Pyruvate + CoA (R01196, EC 1.2.7.11). Catalysed by 2-oxoglutarate/2-oxoacid ferredoxin oxidoreductase subunit beta: B4U37_10345.
Sinapyl alcohol <=> Syringyl lignin (R03919, EC 1.11.1.21). Catalysed by catalase-peroxidase: B4U37_01020.
L-Tyrosine <=> 3-(4-Hydroxyphenyl)pyruvate. L-Tyrosine + 2-Oxoglutarate <=> 3-(4-Hydroxyphenyl)pyruvate + L-Glutamate (R00734, EC 2.6.1.1, 2.6.1.9). Catalysed by aspartate aminotransferase: B4U37_12620; histidinol-phosphate aminotransferase: B4U37_11695, B4U37_12760.
L-Tyrosine <=> 3-(4-Hydroxyphenyl)pyruvate. L-Tyrosine + H2O + NAD+ <=> 3-(4-Hydroxyphenyl)pyruvate + Ammonia + NADH + H+ (R09830, EC 1.4.1.20). Catalysed by phenylalanine dehydrogenase: B4U37_11725.
Coniferyl alcohol <=> Guaiacyl lignin (R02596, EC 1.11.1.21). Catalysed by catalase-peroxidase: B4U37_01020.
4-Coumaryl alcohol <=> p-Hydroxyphenyl lignin (R04007, EC 1.11.1.21). Catalysed by catalase-peroxidase: B4U37_01020.
Dimethylallyl diphosphate <=> tRNA containing 6-isopentenyladenosine. Dimethylallyl diphosphate + tRNA adenine <=> Diphosphate + tRNA containing 6-isopentenyladenosine (R01122, EC 2.5.1.75). Catalysed by tRNA dimethylallyltransferase: B4U37_10390.
Dimethylallyl diphosphate <=> 1-Hydroxy-2-methyl-2-butenyl 4-diphosphate. Dimethylallyl diphosphate + 2 Oxidized ferredoxin + H2O <=> 1-Hydroxy-2-methyl-2-butenyl 4-diphosphate + 2 Reduced ferredoxin + 2 H+ (R08210, EC 1.17.7.4). Catalysed by 4-hydroxy-3-methylbut-2-en-1-yl diphosphate reductase: B4U37_15175.
Menaquinone <=> Menaquinol. Menaquinone + H+ + NADH <=> Menaquinol + NAD+ (R02964, EC 1.6.5.2). Catalysed by NAD(P)H dehydrogenase (quinone): B4U37_05680; NAD(P)H dehydrogenase (quinone): B4U37_02050.
Phylloquinol <=> Phylloquinone. Phylloquinone + NADH + H+ <=> Phylloquinol + NAD+ (R03816, EC 1.6.5.2). Catalysed by NAD(P)H dehydrogenase (quinone): B4U37_05680; NAD(P)H dehydrogenase (quinone): B4U37_02050.
L-Valine <=> 3-Methyl-2-oxobutanoic acid. L-Valine + H2O + NAD+ <=> 3-Methyl-2-oxobutanoic acid + Ammonia + NADH + H+ (R01434, EC 1.4.1.9). Catalysed by leucine dehydrogenase: B4U37_14095.
L-Isoleucine <=> (S)-3-Methyl-2-oxopentanoic acid. L-Isoleucine + NAD+ + H2O <=> (S)-3-Methyl-2-oxopentanoic acid + Ammonia + NADH + H+ (R02196, EC 1.4.1.9). Catalysed by leucine dehydrogenase: B4U37_14095.
2-Oxoglutarate <=> Succinyl-CoA. 2 Reduced ferredoxin + Succinyl-CoA + CO2 + 2 H+ <=> 2 Oxidized ferredoxin + 2-Oxoglutarate + CoA (R01197, EC 1.2.7.11, 1.2.7.3). Catalysed by 2-oxoglutarate/2-oxoacid ferredoxin oxidoreductase subunit beta: B4U37_10345.
2-Oxoglutarate <=> Succinyl-CoA. 2-Oxoglutarate + CoA + NAD+ <=> Succinyl-CoA + CO2 + NADH + H+ (R08549, EC 1.2.1.105). Catalysed by 2-oxoglutarate dehydrogenase E1 component: B4U37_04025; dihydrolipoyl dehydrogenase: B4U37_09080, B4U37_11705, B4U37_14085; 2-oxoglutarate dehydrogenase E2 component (dihydrolipoamide succinyltransferase): B4U37_04030.
L-Glutamate <=> 2-Oxoglutarate. 2 L-Glutamate + NADP+ <=> L-Glutamine + 2-Oxoglutarate + NADPH + H+ (R00114, EC 1.4.1.13). Catalysed by glutamate synthase (NADPH) large chain: B4U37_05250.
L-Glutamate <=> L-Glutamyl 5-phosphate. ATP + L-Glutamate <=> ADP + L-Glutamyl 5-phosphate (R00239, EC 2.7.2.11). Catalysed by glutamate 5-kinase: B4U37_10555.
L-Glutamate <=> N-Acetyl-L-glutamate. Acetyl-CoA + L-Glutamate <=> CoA + N-Acetyl-L-glutamate (R00259, EC 2.3.1.1). Catalysed by glutamate N-acetyltransferase / amino-acid N-acetyltransferase: B4U37_11340.
N-Acetyl-L-glutamate <=> N-Acetyl-L-glutamate 5-phosphate. ATP + N-Acetyl-L-glutamate <=> ADP + N-Acetyl-L-glutamate 5-phosphate (R02649, EC 2.7.2.8). Catalysed by acetylglutamate kinase: B4U37_11335.
Uroporphyrinogen I <=> Coproporphyrinogen I. Uroporphyrinogen I <=> Coproporphyrinogen I + 4 CO2 (R04972, EC 4.1.1.37). Catalysed by uroporphyrinogen decarboxylase: B4U37_06490.
Coproporphyrinogen III <=> Coproporphyrin III. Coproporphyrinogen III + 3 Oxygen <=> Coproporphyrin III + 3 Hydrogen peroxide (R04178, EC 1.3.3.15). Catalysed by protoporphyrinogen/coproporphyrinogen III oxidase: B4U37_06500.
Heme <=> Heme O. Heme + H2O + trans,trans-Farnesyl diphosphate <=> Heme O + Diphosphate (R07411, EC 2.5.1.141). Catalysed by heme o synthase: B4U37_09230.
Heme O <=> Heme A. Heme O + H2O + 2 Acceptor <=> Heme A + 2 Reduced acceptor (R07412, EC 1.17.99.9). Catalysed by heme a synthase: B4U37_09225.
3-Phospho-D-glycerate <=> 3-Phospho-D-glyceroyl phosphate. ATP + 3-Phospho-D-glycerate <=> ADP + 3-Phospho-D-glyceroyl phosphate (R01512, EC 2.7.2.3). Catalysed by phosphoglycerate kinase: B4U37_18875.
3-Phospho-D-glycerate <=> 3-Phosphonooxypyruvate. 3-Phospho-D-glycerate + NAD+ <=> 3-Phosphonooxypyruvate + NADH + H+ (R01513, EC 1.1.1.95). Catalysed by D-3-phosphoglycerate dehydrogenase / 2-oxoglutarate reductase: B4U37_13010.
L-Serine <=> Pyruvate. L-Serine <=> Pyruvate + Ammonia (R00220, EC 4.3.1.17, 4.3.1.19). Catalysed by L-serine dehydratase: B4U37_09765, B4U37_09770; threonine dehydratase: B4U37_08625.
O-Phospho-L-serine <=> 3-Phosphonooxypyruvate. O-Phospho-L-serine + 2-Oxoglutarate <=> 3-Phosphonooxypyruvate + L-Glutamate (R04173, EC 2.6.1.52). Catalysed by phosphoserine aminotransferase: B4U37_06420.
L-Cystathionine <=> L-Cysteine. L-Cystathionine + H2O <=> L-Cysteine + Ammonia + 2-Oxobutanoate (R01001, EC 4.4.1.1). Catalysed by cystathionine gamma-lyase / homocysteine desulfhydrase: B4U37_15535.
L-Cystathionine <=> L-Homocysteine. L-Cystathionine + H2O <=> L-Homocysteine + Ammonia + Pyruvate (R01286, EC 4.4.1.13). Catalysed by cysteine-S-conjugate beta-lyase: B4U37_01240; cysteine-S-conjugate beta-lyase: B4U37_02515, B4U37_18065.
L-Homocysteine <=> L-Methionine. 5-Methyltetrahydrofolate + L-Homocysteine <=> Tetrahydrofolate + L-Methionine (R00946, EC 2.1.1.13). Catalysed by 5-methyltetrahydrofolate--homocysteine methyltransferase: B4U37_01230; methionine synthase / methylenetetrahydrofolate reductase (NADH): B4U37_01235.
2-(2'-Methylthio)ethylmalic acid <=> 3-(2'-Methylthio)ethylmalic acid (R08620, EC 4.2.1.170). Catalysed by 3-isopropylmalate/(R)-2-methylmalate dehydratase large subunit: B4U37_08665.
2-Oxo-5-methylthiopentanoic acid <=> Homomethionine. 2-Oxo-5-methylthiopentanoic acid + L-Amino acid <=> Homomethionine + 2-Oxo acid (R08622, EC 2.6.1.-). Catalysed by branched-chain amino acid aminotransferase: B4U37_08630.
2-Phospho-D-glycerate <=> Phosphoenolpyruvate. 2-Phospho-D-glycerate <=> Phosphoenolpyruvate + H2O (R00658, EC 4.2.1.11). Catalysed by enolase 1/2/3: B4U37_18860.
2-Phospho-D-glycerate <=> 3-Phospho-D-glycerate (R01518, EC 5.4.2.11, 5.4.2.12). Catalysed by 2,3-bisphosphoglycerate-dependent phosphoglycerate mutase: B4U37_02880, B4U37_04820, B4U37_18070; 2,3-bisphosphoglycerate-independent phosphoglycerate mutase: B4U37_18865; 2,3-bisphosphoglycerate-dependent phosphoglycerate mutase: B4U37_10775.
Ammonia <=> L-Glutamine. L-Glutamine + H2O <=> L-Glutamate + Ammonia (R00256, EC 3.5.1.2, 6.3.5.5). Catalysed by glutaminase: B4U37_09200; carbamoyl-phosphate synthase large subunit: B4U37_09615, B4U37_11320; carbamoyl-phosphate synthase small subunit: B4U37_09610, B4U37_11325; phosphoribosylformylglycinamidine synthase subunit PurQ / glutaminase: B4U37_02310.
L-Proline <=> (S)-1-Pyrroline-5-carboxylate. L-Proline + NAD+ <=> (S)-1-Pyrroline-5-carboxylate + NADH + H+ (R01248, EC 1.5.1.2). Catalysed by pyrroline-5-carboxylate reductase: B4U37_05635, B4U37_10550, B4U37_13800.
L-Proline <=> (S)-1-Pyrroline-5-carboxylate. L-Proline + NADP+ <=> (S)-1-Pyrroline-5-carboxylate + NADPH + H+ (R01251, EC 1.5.1.2). Catalysed by pyrroline-5-carboxylate reductase: B4U37_05635, B4U37_10550, B4U37_13800.
L-Proline <=> (S)-1-Pyrroline-5-carboxylate. L-Proline + Quinone <=> (S)-1-Pyrroline-5-carboxylate + Hydroquinone (R01253, EC 1.5.5.2). Catalysed by proline dehydrogenase: B4U37_18600.
ATP + Glycerol <=> ADP + sn-Glycerol 3-phosphate (R00847, EC 2.7.1.30). Catalysed by glycerol kinase: B4U37_05805.
Links D-Glyceraldehyde and D-Glycerate. D-Glyceraldehyde + NAD+ + H2O <=> D-Glycerate + NADH + H+ (R01752, EC 1.2.1.3). Catalysed by aldehyde dehydrogenase (NAD+): B4U37_04090, B4U37_11775.

Name of this pathway: Biosynthesis of secondary metabolites - Sutcliffiella horikoshii
KEGG pathway bhk01110
